AGORA 1.03 Listeria monocytogenes SLCC 2378: Reactions with no subsystem
Organism: Listeria monocytogenes SLCC 2378
10 reactions and 25 genes.

- ADP [cytosol] + 4 H+ [extracellular space] + phosphate [cytosol] -> ATP [cytosol] + H2O [cytosol] + 3 H+ [cytosol]. ATP synthase (four protons for one ATP), encoded by (879088.6.peg.2542 or 879088.6.peg.106) and 879088.6.peg.2540 and 879088.6.peg.2541 and (879088.6.peg.110 or 879088.6.peg.2537) and (879088.6.peg.109 or 879088.6.peg.2538) and (879088.6.peg.108 or 879088.6.peg.2539) and 879088.6.peg.2543 and 879088.6.peg.2536.
- 2 H+ [cytosol] + 0.5 O2 [cytosol] + Ubiquinol-8 [cytosol] -> H2O [cytosol] + 2 H+ [extracellular space] + Ubiquinone-8 [cytosol]. cytochrome oxidase bd (ubiquinol-8: 2 protons), encoded by (879088.6.peg.2732 and 879088.6.peg.2731) or ((879088.6.peg.1143 or 879088.6.peg.2729) and (879088.6.peg.2730 or 879088.6.peg.1142)).
- 4 H+ [cytosol] + Menaquinol 7 [cytosol] + 0.5 O2 [cytosol] -> H2O [cytosol] + 4 H+ [extracellular space] + Menaquinone 7 [cytosol]. menaquinol oxidase (7:2 protons), encoded by 879088.6.peg.20 and 879088.6.peg.17 and 879088.6.peg.19 and 879088.6.peg.18.
- Fe2+ + Ferricytochrome c -> Fe3+ + Ferrocytochrome C in the cytosol. Ferricytochrome-c:Fe2+ oxidoreductase, no gene assigned.
- 0.0079397 10-Formyltetrahydrofolate + 0.0079397 2-Demethylmenaquinone 8 + 0.0079397 5-Methyltetrahydrofolate + 0.0079397 acyl carrier protein + 0.0018061 Peptidoglycan polymer (n subunits) + 0.0079397 Adenosylcobalamin + 0.0018061 Anteisoheptadecanoyllipoteichoic acid (n=24), linked, unsubstituted + 0.0018061 Anteisoheptadecanoyllipoteichoic acid (n=24), linked, N-acetyl-D-glucosamine + 0.0018061 Anteisoheptadecanoyllipoteichoic acid (n=24), linked, D-alanine substituted + 0.0018061 Anteisoheptadecanoyllipoteichoic acid (n=24), linked, glucose substituted + 0.26756 L-alanine + 0.0079397 S-Adenosyl-L-methionine + 0.1934 L-argininium(1+) + 0.14833 L-asparagine + 0.14833 L-aspartate(1-) + 41.2914 ATP + 0.0079397 calcium(2+) + 0.0079397 Chloride + 0.0085871 cardiolipin (tetraoctadecanoyl, n-C18:0) + 0.0085871 cardiolipin (14-methyl-hexadecanoyl, anteiso-C17) + 0.0085871 cardiolipin (15-methyl-hexadecanoyl, iso-C17) + 0.0079397 CoA + 0.0079397 Co2+ + 0.026124 CTP + 0.0079397 Cu2+ + 0.056954 L-cysteine + 0.013437 dATP + 0.013437 dCTP + 0.013437 dGTP + DNA replication + 0.013437 dTTP + 0.0079397 FAD + 0.0079397 Fe2+ + 0.0079397 Fe3+ + 0.26101 L-glutamine + 0.26101 L-glutamate(1-) + 0.40933 Glycine + 0.0018061 glycerol teichoic acid (n=45), linked, unsubstituted + 0.0018061 glycerol teichoic acid (n=45), linked, D-ala substituted + 0.0018061 glycerol teichoic acid (n=45), linked, glucose substituted + 0.0079397 Reduced glutathione + 0.042403 GTP + 37.16 H2O + 0.081948 L-histidine + 0.0018061 Isoheptadecanoyllipoteichoic acid (n=24), linked, unsubstituted + 0.0018061 Isoheptadecanoyllipoteichoic acid (n=24), linked, N-acetyl-D-glucosamine + 0.0018061 Isoheptadecanoyllipoteichoic acid (n=24), linked, D-alanine substituted + 0.0018061 Isoheptadecanoyllipoteichoic acid (n=24), linked, glucose substituted + 0.27043 L-isoleucine + 0.0079397 potassium + 0.34746 L-leucine + 0.3237 L-lysinium(1+) + 0.1135 L-methionine + 0.0079397 magnesium + 0.0079397 Mn2+ + 0.0079397 Menaquinone 8 + 0.0079397 NAD+ + 0.0079397 NADP+ + 0.0085871 phosphatidylethanolamine (dioctadecanoyl, n-C18:0) + 0.0085871 Phosphatidylethanolamine (14-methyl-hexadecanoyl, anteiso-C17) + 0.0085871 Phosphatidylethanolamine (15-methyl-hexadecanoyl, iso-C17) + 0.0085871 Phosphatidylglycerol (dioctadecanoyl, n-C18:0) + 0.0085871 Phosphatidylglycerol (14-methyl-hexadecanoyl, anteiso-C17) + 0.0085871 Phosphatidylglycerol (15-methyl-hexadecanoyl, iso-C17) + 0.17619 L-phenylalanine + 0.0079397 Protoheme + 0.16103 L-proline + Protein biosynthesis + 0.0079397 Putrescine + 0.0079397 Pyridoxal 5-phosphate + 0.0079397 Ubiquinone-8 + 0.0079397 Riboflavin + RNA transcription + 0.21675 L-serine + 0.0079397 Siroheme + 0.0079397 sulfate + 0.0079397 Spermidine + 0.0018061 Stearoyllipoteichoic acid (n=24), linked, unsubstituted + 0.0018061 Stearoyllipoteichoic acid (n=24), linked, N-acetyl-D-glucosamine + 0.0018061 Stearoyllipoteichoic acid (n=24), linked, D-alanine substituted + 0.0018061 Stearoyllipoteichoic acid (n=24), linked, glucose substituted + 0.0018061 minor teichoic acid (acetylgalactosamine glucose phosphate, n=30) + 0.0079397 5,6,7,8-Tetrahydrofolate + 0.0079397 Thiamine diphosphate + 0.18684 L-threonine + 0.054496 L-tryptophan + 0.11104 L-tyrosine + 0.0018061 Undecaprenyl diphosphate + 0.028225 UTP + 0.30772 L-valine + 0.0079397 Zinc -> 0.0072242 Peptidoglycan polymer (n-1 subunits) + 41.257 ADP + 0.0079397 apoprotein + Produced biomass + 0.0079397 Cobinamide + 0.0079397 5,6-Dimethylbenzimidazole + 41.257 H+ + 41.2491 phosphate + 0.18489 Diphosphate in the cytosol. biomass205, no gene assigned.
- Hydrogen [cytosol] + 2 H+ [cytosol] + Ubiquinone-8 [cytosol] -> 2 H+ [extracellular space] + Ubiquinol-8 [cytosol]. hydrogenase (ubiquinone-8: 2 protons), encoded by 879088.6.peg.2732.
- H+ + NADH + Ubiquinone-8 -> NAD+ + Ubiquinol-8 in the cytosol. NADH dehydrogenase (ubiquinone-8 ), encoded by 879088.6.peg.122 or 879088.6.peg.2272 or 879088.6.peg.2400.
- 2-Demethylmenaquinone 8 + H+ + NADH -> 2-Demethylmenaquinol 8 + NAD+ in the cytosol. NADH dehydrogenase (demethylmenaquinone-8 & 0 protons), encoded by 879088.6.peg.122 or 879088.6.peg.2272 or 879088.6.peg.2400.
- 2 H+ [cytosol] + Menaquinol 8 [cytosol] + 0.5 O2 [cytosol] -> H2O [cytosol] + 2 H+ [extracellular space] + Menaquinone 8 [cytosol]. cytochrome oxidase bd (menaquinol-8: 2 protons), encoded by 879088.6.peg.2732 or 879088.6.peg.2731.
- H+ + Menaquinone 8 + NADH -> Menaquinol 8 + NAD+ in the cytosol. NADH dehydrogenase (menaquinone-8 & 0 protons), encoded by 879088.6.peg.122 or 879088.6.peg.2272 or 879088.6.peg.2400.

Genes: 879088.6.peg.2542, 879088.6.peg.106, 879088.6.peg.2540, 879088.6.peg.2541, 879088.6.peg.110, 879088.6.peg.2537, 879088.6.peg.109, 879088.6.peg.2538, 879088.6.peg.108, 879088.6.peg.2539, 879088.6.peg.2543, 879088.6.peg.2536, 879088.6.peg.2732, 879088.6.peg.2731, 879088.6.peg.1143, 879088.6.peg.2729, 879088.6.peg.2730, 879088.6.peg.1142, 879088.6.peg.20, 879088.6.peg.17, 879088.6.peg.19, 879088.6.peg.18, 879088.6.peg.122, 879088.6.peg.2272, 879088.6.peg.2400